Lreu_MM4_1A (Lactobacillus_reuteri_MM41A_GEM): genome-scale metabolic model of Limosilactobacillus reuteri

The model has 1057 reactions, 939 metabolites and 1003 genes. Metabolites by compartment: cytosol 784, extracellular space 105, default 50.
The model file names no subsystems; reactions are grouped by the subsystem or pathway that their identifiers have in BiGG, VMH, KEGG or MetaCyc, so a group may be only a fragment of its pathway.

Subsystems (reactions, genes):
- Transport: 114, 211
- Reactions with no subsystem: 108, 132
- Cofactor and Prosthetic Group Biosynthesis: 106, 111
- Exchange and demand reactions: 105, 0
- Nucleotide Salvage Pathway: 89, 73
- Cell Envelope Biosynthesis: 87, 38
- Alternate Carbon Metabolism: 56, 98
- Transport, extracellular: 40, 23
- Membrane Lipid Metabolism: 25, 26
- Glycerophospholipid metabolism: 25, 11
- Purine and Pyrimidine Biosynthesis: 25, 38
- tRNA charging: 19, 24
- Methionine Metabolism: 17, 21
- Tyrosine, Tryptophan, and Phenylalanine Metabolism: 16, 24
- Amino Acid Metabolism: 15, 13
- Arginine and proline metabolism: 15, 23
- Threonine and Lysine Metabolism: 15, 25
- Glycolysis / Gluconeogenesis: 15, 51
- Folate Metabolism: 11, 15
- Pentose phosphate pathway: 8, 15
- Oxidative Phosphorylation: 8, 15
- Alanine and Aspartate Metabolism: 7, 11
- Sterol Biosynthesis: 7, 5
- Citric Acid Cycle: 6, 12
- Glycine and Serine Metabolism: 6, 12
- Peptidoglycan Metabolism: 6, 4
- Pyruvate metabolism: 5, 20
- Nitrogen metabolism: 5, 9
- Carbohydrates and related molecules: 4, 3
- Cysteine Metabolism: 4, 8
- Purine metabolism: 4, 7
- Anaplerotic Reactions: 4, 8
- Metabolite Repair: 4, 2
- Riboflavin metabolism: 3, 5
- Butanoate metabolism: 3, 1
- Nucleotide Metabolism: 3, 5
- Glycerolipid metabolism: 3, 9
- Methylglyoxal Metabolism: 3, 6
- Membrane bioenergetics: 3, 8
- Fatty Acid Metabolism: 3, 1
- Pyrimidine metabolism: 3, 2
- Valine, leucine and isoleucine degradation: 3, 4
- Porphyrin and chlorophyll metabolism: 3, 4
- Valine, leucine, and isoleucine metabolism: 2, 7
- Carbohydrate Metabolism: 2, 3
- Nucleotides and nucleic acids: 2, 3
- Vitamins and Cofactor Biosynthesis: 2, 2
- Thiamine metabolism: 2, 4
- Amino acids and related molecules: 2, 3
- Cholesterol metabolism: 2, 3
- Teichoic acid biosynthesis: 2, 2
- Galactose metabolism: 2, 2
- Lipopolysaccharide Biosynthesis / Recycling: 2, 2
- Glutamate metabolism: 2, 4
- Histidine metabolism: 2, 4
- Starch and sucrose metabolism: 2, 7
- Transport of unknown mechanism: 1, 0
- IMP Biosynthesis: 1, 3
- 1 2 Propanediol Catabolism: 1, 2
- Peptidoglycan biosynthesis: 1, 2
- Coenzymes and prosthetic groups: 1, 1
- ATP-driven transport: 1, 2
- Biomass and maintenance functions: 1, 2
- Transport, Inner Membrane: 1, 16
- Benzoate degradation: 1, 2
- Folate biosynthesis: 1, 1
- Putative Transporters: 1, 1
- Glyoxylate Metabolism: 1, 1
- Nicotinate and nicotinamide metabolism: 1, 2
- Aromatic Compounds Degradation, Nicotinic acid pathway: 1, 1
- Fructose and mannose metabolism: 1, 1
- PEP-dependent transporter: 1, 8
- Selenoamino acid metabolism: 1, 3
- Transport, Outer Membrane Porin: 1, 1
- Tryptophan metabolism: 1, 3
- Polyprenyl Metabolism: 1, 1

Biomass reaction Biomass equation LLA specific: 0.0064 capsular polysaccharide linkage unit LRE specific [default] + 0.00074 DNA composition lactis specific [cytosol] + 0.00015 Lipoteichoic acid n16 with 0 38 ala and 062 gal [cytosol] + 0.119 Peptidoglycan [cytosol] + 0.004201 Protein for biomass lactis specific v3 [cytosol] + 0.00329 RNA biosynthesis lactis [cytosol] + 39.4 ATP [cytosol] + 0.000138 Cardiolipin lactis specific [cytosol] + 0.0002 Coenzyme A [cytosol] + 9.6e-05 Diglucosyl 1 2 diacylglycerol [cytosol] + 39.4 H2O [cytosol] + 1.3e-05 1 lysyl phosphatidyl glycerol LRE specific [default] + 1.3e-05 Monoglucosyl 1 2 diacylglycerol [cytosol] + 0.002 Nicotinamide adenine dinucleotide [cytosol] + 6.1e-05 Phospatidylglycerol Lactis specific [cytosol] + 1e-05 5,6,7,8-Tetrahydrofolate [cytosol] + 1e-05 Thiamine diphosphate [cytosol] + 0.0002 Undecaprenyl diphosphate [cytosol] => 39.4 ADP [cytosol] + 39.4 H+ [cytosol] + 39.4 Phosphate [cytosol]

Biomass reaction Biomass equation LLA specific: 0.0064 capsular polysaccharide linkage unit LRE specific [default] + 0.00074 DNA composition lactis specific [cytosol] + 0.00015 Lipoteichoic acid n16 with 0 38 ala and 062 gal [cytosol] + 0.119 Peptidoglycan [cytosol] + 0.004201 Protein for biomass lactis specific v3 [cytosol] + 0.00329 RNA biosynthesis lactis [cytosol] + 0.000138 Cardiolipin lactis specific [cytosol] + 0.0002 Coenzyme A [cytosol] + 9.6e-05 Diglucosyl 1 2 diacylglycerol [cytosol] + H2O [cytosol] + 1.3e-05 1 lysyl phosphatidyl glycerol LRE specific [default] + 1.3e-05 Monoglucosyl 1 2 diacylglycerol [cytosol] + 0.002 Nicotinamide adenine dinucleotide [cytosol] + 6.1e-05 Phospatidylglycerol Lactis specific [cytosol] + 1e-05 5,6,7,8-Tetrahydrofolate [cytosol] + 1e-05 Thiamine diphosphate [cytosol] + 0.0002 Undecaprenyl diphosphate [cytosol] =>